Roseibacterium-elongatum (paromita98/RECONSTRUCTION-OF-GENOME-SCALE-METABOLIC-MODEL): threo-tetrahydrobiopterin biosynthesis
Organism: Roseicyclus elongatus
5 reactions and 1 gene.

1. GTP 7,8-8,9-dihydrolase, EC 3.5.4.16
   H2O + GTP => 2 H+ + Formate + 7,8-Dihydroneopterin 3'-triphosphate  (cytosol)
   Genes: NZ_CP004372_1_3192279_3191326
   KEGG R00424; MetaNetX MNXR100453

2. formamidopyrimidine nucleoside triphosphate amidohydrolase, EC 3.5.4.16
   H2O + Formamidopyrimidine nucleoside triphosphate <=> H+ + Formate + 2,5-Diaminopyrimidine nucleoside triphosphate  (cytosol)
   Genes: NZ_CP004372_1_3192279_3191326
   MetaNetX MNXR105382

3. 2,5-Diaminopyrimidine nucleoside triphosphate mutase, EC 3.5.4.16
   2,5-Diaminopyrimidine nucleoside triphosphate <=> 2,5-Diamino-6-(5'-triphosphoryl-3',4'-trihydroxy-2'-oxopentyl)- amino-4-oxopyrimidine  (cytosol)
   Genes: NZ_CP004372_1_3192279_3191326
   KEGG R05048; MetaNetX MNXR105383

4. 2-Amino-4-hydroxy-6-(erythro-1,2,3-trihydroxypropyl) dihydropteridine triphosphate hydrolase, EC 3.5.4.16
   2,5-Diamino-6-(5'-triphosphoryl-3',4'-trihydroxy-2'-oxopentyl)- amino-4-oxopyrimidine => H2O + 7,8-Dihydroneopterin 3'-triphosphate  (cytosol)
   Genes: NZ_CP004372_1_3192279_3191326
   KEGG R04639; MetaNetX MNXR105370

5. GTP 8,9-hydrolase, EC 3.5.4.16
   H2O + GTP => H+ + Formamidopyrimidine nucleoside triphosphate  (cytosol)
   Genes: NZ_CP004372_1_3192279_3191326
   MetaNetX MNXR105308